Folate biosynthesis in Oscillibacter sp. CAG:155
Subsystem of 1262910.0 (lanl/friendlyNets), a genome-scale metabolic model of Oscillibacter sp. CAG:155. It holds 3 reactions and 2 genes.
The model file names no subsystems; reactions are grouped by the subsystem or pathway that their identifiers have in BiGG, VMH, KEGG or MetaCyc, so a group may be only a fragment of its pathway.

reaction | equation | compartment | EC | gene rule | PMID
2,5-Diaminopyrimidine nucleoside triphosphate mutase | 2,5-Diaminopyrimidine nucleoside triphosphate <-> 2,5-Diamino-6-(5'-triphosphoryl-3',4'-trihydroxy-2'-oxopentyl)- amino-4-oxopyrimidine | cytosol | 3.5.4.16 | CDC70068.1 | -
7,8-dihydropteroate:L-glutamate ligase (ADP-forming) | Dihydropteroate + ATP + L-Glutamate -> Dihydrofolate + ADP + Phosphate + H+ | cytosol | 6.3.2.12, 6.3.2.17 | CDC69568.1 and CDC69568.1 | -
Tetrahydrofolate:L-glutamate gamma-ligase (ADP-forming) | ATP + L-Glutamate + Tetrahydrofolate -> THF-L-glutamate + ADP + Phosphate + H+ | cytosol | 6.3.2.17 | CDC69568.1 | -

Genes: CDC70068.1, CDC69568.1